Model Exported from COBRA Toolbox (hongzhonglu/yeast_GEM_multi_omics_analysis): Glutathione metabolism
Organism: Saccharomyces cerevisiae S288C
9 reactions and 15 genes.

1. glutathione peridoxase
   2 glutathione + hydrogen peroxide => glutathione disulfide + 2 H2O  (cytoplasm)
   Genes: URE2 [YNL229C] or GPX2 [YBR244W] or GRX1 [YCL035C] or GRX2 [YDR513W] or HYR1 [YIR037W] or GPX1 [YKL026C]
   Note: rxnDirection curated (PR #227)

2. glutathione peroxidase, mitochondria
   2 glutathione + hydrogen peroxide => glutathione disulfide + 2 H2O  (cytoplasm)
   Genes: GRX5 [YPL059W]
   Note: rxnDirection curated (PR #227)

3. hydrogen peroxide reductase (thioredoxin)
   H+ + hydrogen peroxide + TRX1 => 2 H2O + TRX1 disulphide  (cytoplasm)
   Genes: (TRX2 [YGR209C] and AHP1 [YLR109W]) or (TRX1 [YLR043C] and AHP1 [YLR109W])
   Note: MetaNetX ID curated (PR #220) | model.S(608,437) curated (PR #222)

4. thioredoxin reductase (NADPH)
   NADPH + TRX1 disulphide => NADP(+) + TRX1  (cytoplasm)
   Genes: (TRR1 [YDR353W] and TRX2 [YGR209C]) or (TRR1 [YDR353W] and TRX1 [YLR043C]) or TRR1 [YDR353W]
   Note: alternative MetaNetX ID MNXR137353 (PR #220) | model.S(601,796) curated (PR #222)

5. Glutathione-specific gamma-glutamylcyclotransferase (Gamma-GCG) (EC 4.3.2.-)
   glutathione => L-cysteinylglycine + 5-oxo-L-proline  (cytoplasm)
   Genes: GCG1 [YER163C]
   Note: added after new annotation (PR #142)

6. L-cysteinylglycine dipeptidase
   H2O + L-cysteinylglycine <=> L-cysteine + L-glycine  (cytoplasm)
   Genes: DUG1 [YFR044C]
   Note: added after new annotation (PR #142)

7. Cys-Gly metallodipeptidase DUG1 (EC 3.4.13.-) (Deficient in utilization of glutathione protein 1) (GSH degradosomal complex subunit DUG1)
   H2O + R-S-Cysteinylglycine <=> L-glycine + S-Substituted L-cysteine  (cytoplasm)
   Genes: DUG1 [YFR044C]
   Note: added after new annotation (PR #142)

8. 5-oxo-L-proline amidohydrolase (ATP-hydrolysing)
   ATP + 2 H2O + 5-oxo-L-proline => ADP + H+ + L-glutamate + phosphate  (cytoplasm)
   Genes: OXP1 [YKL215C]
   Note: added after new annotation (PR #142) | MetaNetX ID curated (PR #220)

9. Glutathione S-transferase 1 (EC 2.5.1.18) (GST-I)
   RX + glutathione <=> HX + R-S-glutathione  (cytoplasm)
   Genes: GTT1 [YIR038C]
   Note: added after new annotation (PR #142) | MetaNetX ID curated (PR #220)